A KEGG organism pathway
Organism: Haemophilus haemolyticus (Prokaryotes > Bacteria > other Gammaproteobacteria > Haemophilus) (part 2 of 5)
Projected from a reference pathway through KEGG orthologs, so not all of it need apply to this organism.

Reaction sequence 8:
8. 3-Hydroxypimeloyl-[acp] methyl ester <=> Enoylpimeloyl-[acp] methyl ester. 3-Hydroxypimeloyl-[acp] methyl ester <=> Enoylpimeloyl-[acp] methyl ester + H2O (R10121, EC 4.2.1.59). Catalysed by 3-hydroxyacyl-[acyl-carrier-protein] dehydratase: fabZ.
9. Enoylpimeloyl-[acp] methyl ester <=> Pimeloyl-[acyl-carrier protein] methyl ester. Enoylpimeloyl-[acp] methyl ester + NADPH + H+ <=> Pimeloyl-[acyl-carrier protein] methyl ester + NADP+ (R10122, EC 1.3.1.10). Catalysed by enoyl-[acyl-carrier protein] reductase I: fabI.
10. Pimeloyl-[acyl-carrier protein] methyl ester <=> Pimeloyl-[acyl-carrier protein]. Pimeloyl-[acyl-carrier protein] methyl ester + H2O <=> Pimeloyl-[acyl-carrier protein] + Methanol (R09725, EC 3.1.1.85). Catalysed by pimeloyl-[acyl-carrier protein] methyl ester esterase: NCTC10839_01313.

Reaction sequence 9:
1. ADP <=> dADP. dADP + Thioredoxin disulfide + H2O <=> Thioredoxin + ADP (R02017, EC 1.17.4.1). Catalysed by ribonucleoside-diphosphate reductase alpha chain: nrdA (NCTC10839_01218); ribonucleoside-diphosphate reductase beta chain: nrdB (NCTC10839_01216).
2. dADP <=> dATP. ATP + dADP <=> ADP + dATP (R01137, EC 2.7.4.6). Catalysed by nucleoside-diphosphate kinase: ndk (NCTC10839_00792).
3. New starting compound: GDP <=> dGDP. dGDP + Thioredoxin disulfide + H2O <=> GDP + Thioredoxin (R02019, EC 1.17.4.1). Catalysed by ribonucleoside-diphosphate reductase alpha chain: nrdA; ribonucleoside-diphosphate reductase beta chain: nrdB.
4. dGDP <=> dGTP. ATP + dGDP <=> ADP + dGTP (R01857, EC 2.7.4.6). Catalysed by nucleoside-diphosphate kinase: ndk.
5. New starting compound: CDP <=> dCDP. dCDP + Thioredoxin disulfide + H2O <=> Thioredoxin + CDP (R02024, EC 1.17.4.1). Catalysed by ribonucleoside-diphosphate reductase alpha chain: nrdA; ribonucleoside-diphosphate reductase beta chain: nrdB.
6. dCDP <=> dCTP. ATP + dCDP <=> ADP + dCTP (R02326, EC 2.7.4.6). Catalysed by nucleoside-diphosphate kinase: ndk.
7. New starting compound: UDP <=> dUDP. dUDP + Thioredoxin disulfide + H2O <=> Thioredoxin + UDP (R02018, EC 1.17.4.1). Catalysed by ribonucleoside-diphosphate reductase alpha chain: nrdA; ribonucleoside-diphosphate reductase beta chain: nrdB.
8. dUDP <=> dUTP. ATP + dUDP <=> ADP + dUTP (R02331, EC 2.7.4.6). Catalysed by nucleoside-diphosphate kinase: ndk.

Reaction sequence 10:
1. Oxaloacetate <=> Phosphoenolpyruvate. ATP + Oxaloacetate <=> ADP + Phosphoenolpyruvate + CO2 (R00341, EC 4.1.1.49). Catalysed by phosphoenolpyruvate carboxykinase (ATP): pckA (NCTC10839_00290).
2. Phosphoenolpyruvate <=> 2-Phospho-D-glycerate. 2-Phospho-D-glycerate <=> Phosphoenolpyruvate + H2O (R00658, EC 4.2.1.11). Catalysed by enolase 1/2/3: eno (NCTC10839_00177).
3. 2-Phospho-D-glycerate <=> 3-Phospho-D-glycerate (R01518, EC 5.4.2.11). Catalysed by 2,3-bisphosphoglycerate-dependent phosphoglycerate mutase: gpmA (NCTC10839_00661).
4. 3-Phospho-D-glycerate <=> 3-Phospho-D-glyceroyl phosphate. ATP + 3-Phospho-D-glycerate <=> ADP + 3-Phospho-D-glyceroyl phosphate (R01512, EC 2.7.2.3). Catalysed by phosphoglycerate kinase: pgk (NCTC10839_00621).
5. 3-Phospho-D-glyceroyl phosphate <=> D-Glyceraldehyde 3-phosphate. D-Glyceraldehyde 3-phosphate + Orthophosphate + NAD+ <=> 3-Phospho-D-glyceroyl phosphate + NADH + H+ (R01061, EC 1.2.1.12). Catalysed by glyceraldehyde 3-phosphate dehydrogenase (phosphorylating): gapA (NCTC10839_01153).
6. D-Glyceraldehyde 3-phosphate <=> Glycerone phosphate (R01015, EC 5.3.1.1). Catalysed by triosephosphate isomerase (TIM): tpiA (NCTC10839_00469).
7. Glycerone phosphate + D-Glyceraldehyde 3-phosphate <=> D-Fructose 1,6-bisphosphate. D-Fructose 1,6-bisphosphate <=> Glycerone phosphate + D-Glyceraldehyde 3-phosphate (R01068, EC 4.1.2.13). Catalysed by fructose-bisphosphate aldolase, class II: fbaA (NCTC10839_00622).
8. D-Fructose 1,6-bisphosphate <=> D-Fructose 6-phosphate. D-Fructose 1,6-bisphosphate + H2O <=> D-Fructose 6-phosphate + Orthophosphate (R00762, EC 3.1.3.11). Catalysed by fructose-1,6-bisphosphatase II: glpX (NCTC10839_00538); fructose-1,6-bisphosphatase I: fbp (NCTC10839_01226).

Reaction sequence 11:
1. Phosphoenolpyruvate + D-Erythrose 4-phosphate <=> 2-Dehydro-3-deoxy-D-arabino-heptonate 7-phosphate. Phosphoenolpyruvate + D-Erythrose 4-phosphate + H2O <=> 2-Dehydro-3-deoxy-D-arabino-heptonate 7-phosphate + Orthophosphate (R01826, EC 2.5.1.54). Catalysed by 3-deoxy-7-phosphoheptulonate synthase: aroG (NCTC10839_01318).
2. 2-Dehydro-3-deoxy-D-arabino-heptonate 7-phosphate <=> 3-Dehydroquinate. 2-Dehydro-3-deoxy-D-arabino-heptonate 7-phosphate <=> 3-Dehydroquinate + Orthophosphate (R03083, EC 4.2.3.4). Catalysed by 3-dehydroquinate synthase: aroB (NCTC10839_00808).
3. 3-Dehydroquinate <=> 3-Dehydroshikimate. 3-Dehydroquinate <=> 3-Dehydroshikimate + H2O (R03084, EC 4.2.1.10). Catalysed by 3-dehydroquinate dehydratase II: aroQ (NCTC10839_00718).
4. 3-Dehydroshikimate <=> Shikimate. Shikimate + NADP+ <=> 3-Dehydroshikimate + NADPH + H+ (R02413, EC 1.1.1.25). Catalysed by shikimate dehydrogenase: NCTC10839_00425, aroE (NCTC10839_00548).
5. Shikimate <=> Shikimate 3-phosphate. ATP + Shikimate <=> ADP + Shikimate 3-phosphate (R02412, EC 2.7.1.71). Catalysed by shikimate kinase: aroK (NCTC10839_00807).
6. Shikimate 3-phosphate <=> 5-O-(1-Carboxyvinyl)-3-phosphoshikimate. Phosphoenolpyruvate + Shikimate 3-phosphate <=> Orthophosphate + 5-O-(1-Carboxyvinyl)-3-phosphoshikimate (R03460, EC 2.5.1.19). Catalysed by 3-phosphoshikimate 1-carboxyvinyltransferase: aroA (NCTC10839_01268).
7. 5-O-(1-Carboxyvinyl)-3-phosphoshikimate <=> Chorismate. 5-O-(1-Carboxyvinyl)-3-phosphoshikimate <=> Chorismate + Orthophosphate (R01714, EC 4.2.3.5). Catalysed by chorismate synthase: aroC (NCTC10839_01762).

Reaction sequence 12:
1. D-Fructose 6-phosphate <=> D-Glucosamine 6-phosphate. L-Glutamine + D-Fructose 6-phosphate <=> L-Glutamate + D-Glucosamine 6-phosphate (R00768, EC 2.6.1.16). Catalysed by glutamine---fructose-6-phosphate transaminase (isomerizing): glmS (NCTC10839_00707).
2. D-Glucosamine 6-phosphate <=> alpha-D-Glucosamine 1-phosphate. alpha-D-Glucosamine 1-phosphate <=> D-Glucosamine 6-phosphate (R02060, EC 5.4.2.10). Catalysed by phosphoglucosamine mutase: glmM (NCTC10839_01347).
3. alpha-D-Glucosamine 1-phosphate <=> N-Acetyl-alpha-D-glucosamine 1-phosphate. Acetyl-CoA + alpha-D-Glucosamine 1-phosphate <=> CoA + N-Acetyl-alpha-D-glucosamine 1-phosphate (R05332, EC 2.3.1.157). Catalysed by bifunctional UDP-N-acetylglucosamine pyrophosphorylase / glucosamine-1-phosphate N-acetyltransferase: glmU (NCTC10839_00568).
4. N-Acetyl-alpha-D-glucosamine 1-phosphate <=> UDP-N-acetyl-alpha-D-glucosamine. UTP + N-Acetyl-alpha-D-glucosamine 1-phosphate <=> Diphosphate + UDP-N-acetyl-alpha-D-glucosamine (R00416, EC 2.7.7.23). Catalysed by bifunctional UDP-N-acetylglucosamine pyrophosphorylase / glucosamine-1-phosphate N-acetyltransferase: glmU.
5. UDP-N-acetyl-alpha-D-glucosamine <=> UDP-N-acetyl-3-(1-carboxyvinyl)-D-glucosamine. Phosphoenolpyruvate + UDP-N-acetyl-alpha-D-glucosamine <=> UDP-N-acetyl-3-(1-carboxyvinyl)-D-glucosamine + Orthophosphate (R00660, EC 2.5.1.7). Catalysed by UDP-N-acetylglucosamine 1-carboxyvinyltransferase: murA (NCTC10839_00032).
6. UDP-N-acetyl-3-(1-carboxyvinyl)-D-glucosamine <=> UDP-N-acetylmuramate. UDP-N-acetylmuramate + NAD+ <=> UDP-N-acetyl-3-(1-carboxyvinyl)-D-glucosamine + NADH + H+ (R03191, EC 1.3.1.98). Catalysed by UDP-N-acetylmuramate dehydrogenase: murB (NCTC10839_00243). Alternatively: UDP-N-acetylmuramate + NADP+ <=> UDP-N-acetyl-3-(1-carboxyvinyl)-D-glucosamine + NADPH + H+ (R03192, EC 1.3.1.98). Catalysed by UDP-N-acetylmuramate dehydrogenase: murB.

Reaction sequence 13:
1. Chorismate <=> Anthranilate. Chorismate + Ammonia <=> Anthranilate + Pyruvate + H2O (R00985, EC 4.1.3.27). Catalysed by anthranilate synthase component I: trpE_2 (NCTC10839_01571); anthranilate synthase component II: trpG (NCTC10839_01572). Alternatively: Chorismate + L-Glutamine <=> Anthranilate + Pyruvate + L-Glutamate (R00986, EC 4.1.3.27). Catalysed by anthranilate synthase component I: trpE_2; anthranilate synthase component II: trpG.
2. Anthranilate <=> N-(5-Phospho-D-ribosyl)anthranilate. N-(5-Phospho-D-ribosyl)anthranilate + Diphosphate <=> Anthranilate + 5-Phospho-alpha-D-ribose 1-diphosphate (R01073, EC 2.4.2.18). Catalysed by anthranilate phosphoribosyltransferase: trpD (NCTC10839_01574).
3. N-(5-Phospho-D-ribosyl)anthranilate <=> 1-(2-Carboxyphenylamino)-1-deoxy-D-ribulose 5-phosphate (R03509, EC 5.3.1.24). Catalysed by indole-3-glycerol phosphate synthase / phosphoribosylanthranilate isomerase: trpC (NCTC10839_01576).
4. 1-(2-Carboxyphenylamino)-1-deoxy-D-ribulose 5-phosphate <=> Indoleglycerol phosphate. 1-(2-Carboxyphenylamino)-1-deoxy-D-ribulose 5-phosphate <=> Indoleglycerol phosphate + CO2 + H2O (R03508, EC 4.1.1.48). Catalysed by indole-3-glycerol phosphate synthase / phosphoribosylanthranilate isomerase: trpC.
5. Indoleglycerol phosphate <=> L-Tryptophan. L-Serine + Indoleglycerol phosphate <=> L-Tryptophan + D-Glyceraldehyde 3-phosphate + H2O (R02722, EC 4.2.1.20). Catalysed by tryptophan synthase alpha chain: trpA (NCTC10839_01431); tryptophan synthase beta chain: trpB (NCTC10839_01432).

Reaction sequence 14:
1. UDP <=> dUDP. Reaction R02018 (nrdA, nrdB), as in step 7 of reaction sequence 9.
2. dUDP <=> dUTP. Reaction R02331 (ndk), as in step 8 of reaction sequence 9.
3. dUTP <=> dUMP. dUTP + H2O <=> dUMP + Diphosphate (R02100, EC 3.6.1.23). Catalysed by dUTP diphosphatase: dut (NCTC10839_01862).
4. dUMP <=> dTMP. dUMP + 5,10-Methylenetetrahydrofolate <=> Dihydrofolate + dTMP (R02101, EC 2.1.1.45). Catalysed by thymidylate synthase: thyA (NCTC10839_00859).
5. dTMP <=> dTDP. ATP + dTMP <=> ADP + dTDP (R02094, EC 2.7.4.9). Catalysed by dTMP kinase: tmk (NCTC10839_00341).
6. dTDP <=> dTTP. ATP + dTDP <=> ADP + dTTP (R02093, EC 2.7.4.6). Catalysed by nucleoside-diphosphate kinase: ndk.

Reaction sequence 15:
1. IMP <=> Xanthosine 5'-phosphate. IMP + NAD+ + H2O <=> Xanthosine 5'-phosphate + NADH + H+ (R01130, EC 1.1.1.205). Catalysed by IMP dehydrogenase: guaB (NCTC10839_00098).
2. Xanthosine 5'-phosphate <=> GMP. ATP + Xanthosine 5'-phosphate + Ammonia <=> AMP + Diphosphate + GMP (R01230, EC 6.3.5.2). Catalysed by GMP synthase (glutamine-hydrolysing): guaA (NCTC10839_00100). Alternatively: ATP + Xanthosine 5'-phosphate + L-Glutamine + H2O <=> AMP + Diphosphate + GMP + L-Glutamate (R01231, EC 6.3.5.2). Catalysed by GMP synthase (glutamine-hydrolysing): guaA.
3. GMP <=> GDP. ATP + GMP <=> ADP + GDP (R00332, EC 2.7.4.8). Catalysed by guanylate kinase: gmk (NCTC10839_01154).
4. GDP <=> GTP. ATP + GDP <=> ADP + GTP (R00330, EC 2.7.4.6). Catalysed by nucleoside-diphosphate kinase: ndk.

Reaction sequence 16:
1. UMP <=> UDP. ATP + UMP <=> ADP + UDP (R00158, EC 2.7.4.22). Catalysed by uridylate kinase: pyrH (NCTC10839_00202).
2. UDP <=> UTP. ATP + UDP <=> ADP + UTP (R00156, EC 2.7.4.6). Catalysed by nucleoside-diphosphate kinase: ndk.
3. UTP <=> CTP. ATP + UTP + Ammonia <=> ADP + Orthophosphate + CTP (R00571, EC 6.3.4.2). Catalysed by CTP synthase: pyrG (NCTC10839_00178). Alternatively: ATP + UTP + L-Glutamine + H2O <=> ADP + Orthophosphate + CTP + L-Glutamate (R00573, EC 6.3.4.2). Catalysed by CTP synthase: pyrG.
4. CTP <=> CDP. ATP + CDP <=> ADP + CTP (R00570, EC 2.7.4.6). Catalysed by nucleoside-diphosphate kinase: ndk.

Reaction sequence 17:
1. Sedoheptulose 7-phosphate <=> D-glycero-beta-D-manno-Heptose 7-phosphate (R05645, EC 5.3.1.28). Catalysed by D-sedoheptulose 7-phosphate isomerase: gmhA (NCTC10839_01132).
2. D-glycero-beta-D-manno-Heptose 7-phosphate <=> D-glycero-beta-D-manno-Heptose 1,7-bisphosphate. ATP + D-glycero-beta-D-manno-Heptose 7-phosphate <=> ADP + D-glycero-beta-D-manno-Heptose 1,7-bisphosphate (R05646, EC 2.7.1.167). Catalysed by D-beta-D-heptose 7-phosphate kinase / D-beta-D-heptose 1-phosphate adenosyltransferase: hldE (NCTC10839_01336).
3. D-glycero-beta-D-manno-Heptose 1,7-bisphosphate <=> D-glycero-beta-D-manno-Heptose 1-phosphate. D-glycero-beta-D-manno-Heptose 1,7-bisphosphate + H2O <=> D-glycero-beta-D-manno-Heptose 1-phosphate + Orthophosphate (R05647, EC 3.1.3.82). Catalysed by D-glycero-D-manno-heptose 1,7-bisphosphate phosphatase: gmhB (NCTC10839_00589).
4. D-glycero-beta-D-manno-Heptose 1-phosphate <=> ADP-D-glycero-beta-D-manno-heptose. ATP + D-glycero-beta-D-manno-Heptose 1-phosphate <=> Diphosphate + ADP-D-glycero-beta-D-manno-heptose (R05644, EC 2.7.7.70). Catalysed by D-beta-D-heptose 7-phosphate kinase / D-beta-D-heptose 1-phosphate adenosyltransferase: hldE.
5. ADP-D-glycero-beta-D-manno-heptose <=> ADP-L-glycero-beta-D-manno-heptose (R05176, EC 5.1.3.20). Catalysed by ADP-L-glycero-D-manno-heptose 6-epimerase: hldD (NCTC10839_00265).

Reaction sequence 18:
1. 2-Oxoglutarate + Enzyme N6-(lipoyl)lysine => [Dihydrolipoyllysine-residue succinyltransferase] S-succinyldihydrolipoyllysine. 2-Oxoglutarate + Thiamin diphosphate <=> 3-Carboxy-1-hydroxypropyl-ThPP + CO2 (R00621, EC 1.2.4.2). Catalysed by 2-oxoglutarate dehydrogenase E1 component: sucA (NCTC10839_01214). Then: 3-Carboxy-1-hydroxypropyl-ThPP + Enzyme N6-(lipoyl)lysine <=> [Dihydrolipoyllysine-residue succinyltransferase] S-succinyldihydrolipoyllysine + Thiamin diphosphate (R03316, EC 1.2.4.2). Catalysed by 2-oxoglutarate dehydrogenase E1 component: sucA. Alternatively: 2-Oxoglutarate + Enzyme N6-(lipoyl)lysine <=> [Dihydrolipoyllysine-residue succinyltransferase] S-succinyldihydrolipoyllysine + CO2 (R01700, EC 1.2.4.2). Catalysed by 2-oxoglutarate dehydrogenase E1 component: sucA.
2. [Dihydrolipoyllysine-residue succinyltransferase] S-succinyldihydrolipoyllysine => Succinyl-CoA + Enzyme N6-(dihydrolipoyl)lysine. Succinyl-CoA + Enzyme N6-(dihydrolipoyl)lysine <=> CoA + [Dihydrolipoyllysine-residue succinyltransferase] S-succinyldihydrolipoyllysine (R02570, EC 2.3.1.61). Catalysed by 2-oxoglutarate dehydrogenase E2 component (dihydrolipoamide succinyltransferase): sucB (NCTC10839_01215).
3. Enzyme N6-(dihydrolipoyl)lysine <=> Enzyme N6-(lipoyl)lysine. Enzyme N6-(dihydrolipoyl)lysine + NAD+ <=> Enzyme N6-(lipoyl)lysine + NADH + H+ (R07618, EC 1.8.1.4). Catalysed by dihydrolipoyl dehydrogenase: lpdA (NCTC10839_01703).
4. Succinyl-CoA <=> Succinate. ATP + Succinate + CoA <=> ADP + Orthophosphate + Succinyl-CoA (R00405, EC 6.2.1.5). Catalysed by succinyl-CoA synthetase alpha subunit: sucD (NCTC10839_01738); succinyl-CoA synthetase beta subunit: sucC (NCTC10839_01739).
5. Succinate <=> Fumarate. Quinone + Succinate <=> Hydroquinone + Fumarate (R02164, EC 1.3.5.1). Catalysed by succinate dehydrogenase flavoprotein subunit: frdA (NCTC10839_00059); succinate dehydrogenase iron-sulfur subunit: frdB (NCTC10839_00058); succinate dehydrogenase subunit C: frdC (NCTC10839_00057); succinate dehydrogenase subunit D: frdD (NCTC10839_00056).
6. Fumarate <=> (S)-Malate. (S)-Malate <=> Fumarate + H2O (R01082, EC 4.2.1.2). Catalysed by fumarate hydratase, class II: fumC (NCTC10839_01593).
7. (S)-Malate <=> Oxaloacetate. (S)-Malate + NAD+ <=> Oxaloacetate + NADH + H+ (R00342, EC 1.1.1.37). Catalysed by malate dehydrogenase: mdh (NCTC10839_01724).

Reaction sequence 19:
1. Pantothenate <=> D-4'-Phosphopantothenate. ATP + Pantothenate <=> ADP + D-4'-Phosphopantothenate (R03018, EC 2.7.1.33). Catalysed by type I pantothenate kinase: coaA (NCTC10839_00414).
2. D-4'-Phosphopantothenate <=> (R)-4'-Phosphopantothenoyl-L-cysteine. CTP + D-4'-Phosphopantothenate + L-Cysteine <=> CMP + Diphosphate + (R)-4'-Phosphopantothenoyl-L-cysteine (R04231, EC 6.3.2.5). Catalysed by phosphopantothenoylcysteine decarboxylase / phosphopantothenate---cysteine ligase: coaBC (NCTC10839_01861).
3. (R)-4'-Phosphopantothenoyl-L-cysteine <=> Pantetheine 4'-phosphate. (R)-4'-Phosphopantothenoyl-L-cysteine <=> Pantetheine 4'-phosphate + CO2 (R03269, EC 4.1.1.36). Catalysed by phosphopantothenoylcysteine decarboxylase / phosphopantothenate---cysteine ligase: coaBC.
4. Pantetheine 4'-phosphate <=> Dephospho-CoA. ATP + Pantetheine 4'-phosphate <=> Diphosphate + Dephospho-CoA (R03035, EC 2.7.7.3). Catalysed by pantetheine-phosphate adenylyltransferase: coaD (NCTC10839_00552).
5. Dephospho-CoA <=> CoA. ATP + Dephospho-CoA <=> ADP + CoA (R00130, EC 2.7.1.24). Catalysed by dephospho-CoA kinase: coaE (NCTC10839_00899).

Reaction sequence 20:
1. Pimeloyl-[acyl-carrier protein] <=> 8-Amino-7-oxononanoate. Pimeloyl-[acyl-carrier protein] + L-Alanine <=> 8-Amino-7-oxononanoate + Acyl-carrier protein + CO2 (R10124, EC 2.3.1.47). Catalysed by 8-amino-7-oxononanoate synthase: bioF (NCTC10839_01312).
2. New starting compound: Pimeloyl-CoA <=> 8-Amino-7-oxononanoate. Pimeloyl-CoA + L-Alanine <=> 8-Amino-7-oxononanoate + CoA + CO2 (R03210, EC 2.3.1.47). Catalysed by 8-amino-7-oxononanoate synthase: bioF.
3. 8-Amino-7-oxononanoate <=> 7,8-Diaminononanoate. S-Adenosyl-L-methionine + 8-Amino-7-oxononanoate <=> S-Adenosyl-4-methylthio-2-oxobutanoate + 7,8-Diaminononanoate (R03231, EC 2.6.1.62). Catalysed by adenosylmethionine---8-amino-7-oxononanoate aminotransferase: bioA (NCTC10839_01311).
4. 7,8-Diaminononanoate <=> Dethiobiotin. ATP + 7,8-Diaminononanoate + CO2 <=> ADP + Orthophosphate + Dethiobiotin (R03182, EC 6.3.3.3). Catalysed by dethiobiotin synthetase: bioD1_1 (NCTC10839_01315), bioD1_2 (NCTC10839_01351).
5. Dethiobiotin <=> Biotin. Dethiobiotin + Sulfur donor + 2 S-Adenosyl-L-methionine + 2 e- + 2 H+ <=> Biotin + 2 L-Methionine + 2 5'-Deoxyadenosine (R01078, EC 2.8.1.6). Catalysed by biotin synthase: bioB (NCTC10839_00736).

Reaction sequence 21:
1. IMP <=> N6-(1,2-Dicarboxyethyl)-AMP. GTP + IMP + L-Aspartate <=> GDP + Orthophosphate + N6-(1,2-Dicarboxyethyl)-AMP (R01135, EC 6.3.4.4). Catalysed by adenylosuccinate synthase: purA (NCTC10839_01240).
2. N6-(1,2-Dicarboxyethyl)-AMP <=> AMP. N6-(1,2-Dicarboxyethyl)-AMP <=> Fumarate + AMP (R01083, EC 4.3.2.2). Catalysed by adenylosuccinate lyase: purB.
3. AMP <=> ADP. ATP + AMP <=> 2 ADP (R00127, EC 2.7.4.3). Catalysed by adenylate kinase: adk (NCTC10839_00904).
4. ADP <=> ATP. ATP + NDP <=> ADP + Nucleoside triphosphate (R00331, EC 2.7.4.6). Catalysed by nucleoside-diphosphate kinase: ndk.

Reaction sequence 22:
1. D-Ribulose 5-phosphate <=> D-Arabinose 5-phosphate. D-Arabinose 5-phosphate <=> D-Ribulose 5-phosphate (R01530, EC 5.3.1.13). Catalysed by arabinose-5-phosphate isomerase: kpsF (NCTC10839_01611).
2. D-Arabinose 5-phosphate <=> 3-Deoxy-D-manno-octulosonate 8-phosphate. 3-Deoxy-D-manno-octulosonate 8-phosphate + Orthophosphate <=> Phosphoenolpyruvate + D-Arabinose 5-phosphate + H2O (R03254, EC 2.5.1.55). Catalysed by 2-dehydro-3-deoxyphosphooctonate aldolase (KDO 8-P synthase): kdsA (NCTC10839_01306).
3. 3-Deoxy-D-manno-octulosonate 8-phosphate <=> 3-Deoxy-D-manno-octulosonate. 3-Deoxy-D-manno-octulosonate 8-phosphate + H2O <=> 3-Deoxy-D-manno-octulosonate + Orthophosphate (R03350, EC 3.1.3.45). Catalysed by 3-deoxy-D-manno-octulosonate 8-phosphate phosphatase (KDO 8-P phosphatase): NCTC10839_01612.
4. 3-Deoxy-D-manno-octulosonate <=> CMP-3-deoxy-D-manno-octulosonate. CTP + 3-Deoxy-D-manno-octulosonate <=> Diphosphate + CMP-3-deoxy-D-manno-octulosonate (R03351, EC 2.7.7.38). Catalysed by 3-deoxy-manno-octulosonate cytidylyltransferase (CMP-KDO synthetase): kdsB (NCTC10839_01034).

Reaction sequence 23:
1. D-Galactose <=> alpha-D-Galactose (R10619, EC 5.1.3.3). Catalysed by aldose 1-epimerase: galM (NCTC10839_00042).
2. alpha-D-Galactose <=> alpha-D-Galactose 1-phosphate. ATP + alpha-D-Galactose <=> ADP + alpha-D-Galactose 1-phosphate (R01092, EC 2.7.1.6). Catalysed by galactokinase: galK (NCTC10839_00043).
3. alpha-D-Galactose 1-phosphate + UDP-glucose <=> UDP-alpha-D-galactose + D-Glucose 1-phosphate. UDP-glucose + alpha-D-Galactose 1-phosphate <=> D-Glucose 1-phosphate + UDP-alpha-D-galactose (R00955, EC 2.7.7.12). Catalysed by UDPglucose--hexose-1-phosphate uridylyltransferase: galT (NCTC10839_00044).
4. UDP-alpha-D-galactose <=> UDP-glucose. UDP-glucose <=> UDP-alpha-D-galactose (R00291, EC 5.1.3.2). Catalysed by UDP-glucose 4-epimerase: galE (NCTC10839_00902).

Reaction sequence 24:
1. 3-Methyl-2-oxobutanoic acid + Acetyl-CoA <=> alpha-Isopropylmalate. alpha-Isopropylmalate + CoA <=> Acetyl-CoA + 3-Methyl-2-oxobutanoic acid + H2O (R01213, EC 2.3.3.13). Catalysed by 2-isopropylmalate synthase: leuA (NCTC10839_00007).
2. alpha-Isopropylmalate => (2R,3S)-3-Isopropylmalate. alpha-Isopropylmalate <=> 2-Isopropylmaleate + H2O (R03968, EC 4.2.1.33). Catalysed by 3-isopropylmalate/(R)-2-methylmalate dehydratase large subunit: leuC (NCTC10839_00005); 3-isopropylmalate/(R)-2-methylmalate dehydratase small subunit: leuD1 (NCTC10839_00004). Then: (2R,3S)-3-Isopropylmalate <=> 2-Isopropylmaleate + H2O (R04001, EC 4.2.1.33). Catalysed by 3-isopropylmalate/(R)-2-methylmalate dehydratase large subunit: leuC; 3-isopropylmalate/(R)-2-methylmalate dehydratase small subunit: leuD1.
3. (2R,3S)-3-Isopropylmalate <=> 4-Methyl-2-oxopentanoate. (2R,3S)-3-Isopropylmalate + NAD+ <=> (2S)-2-Isopropyl-3-oxosuccinate + NADH + H+ (R04426, EC 1.1.1.85). Catalysed by 3-isopropylmalate dehydrogenase: leuB (NCTC10839_00006). Then: 4-Methyl-2-oxopentanoate + CO2 <=> (2S)-2-Isopropyl-3-oxosuccinate (R01652). Non-enzymatic.

Reaction sequence 25 (genes listed for only part of it):
1. Acetyl-CoA <=> Malonyl-CoA. ATP + Acetyl-CoA + HCO3- <=> ADP + Orthophosphate + Malonyl-CoA (R00742, EC 6.4.1.2). Catalysed by acetyl-CoA carboxylase, biotin carboxylase subunit: accC (NCTC10839_00716); acetyl-CoA carboxylase carboxyl transferase subunit alpha: accA (NCTC10839_00064); acetyl-CoA carboxylase carboxyl transferase subunit beta: accD (NCTC10839_01675); acetyl-CoA carboxylase biotin carboxyl carrier protein: accB (NCTC10839_00717).
2. Malonyl-CoA <=> Malonyl-[acyl-carrier protein]. Malonyl-CoA + Acyl-carrier protein <=> CoA + Malonyl-[acyl-carrier protein] (R01626, EC 2.3.1.39). Catalysed by [acyl-carrier-protein] S-malonyltransferase: fabD (NCTC10839_01836).
3. From the substrate of step 1: Acetyl-CoA <=> Acetyl-[acyl-carrier protein]. Reaction R01624. No gene is listed for this step.
4. Acetyl-[acyl-carrier protein] + Malonyl-[acyl-carrier protein] <=> Acetoacetyl-[acp]. Reaction R04355 (fabB), as in step 1 of reaction sequence 1.
Alternative to steps 3-4: Acetyl-CoA + Malonyl-[acyl-carrier protein] <=> Acetoacetyl-[acp]. Acetyl-CoA + Malonyl-[acyl-carrier protein] <=> Acetoacetyl-[acp] + CoA + CO2 (R10707, EC 2.3.1.180). Catalysed by 3-oxoacyl-[acyl-carrier-protein] synthase III: fabH (NCTC10839_01837).

Reaction sequence 26 (genes listed for only part of it):
1. D-Glucose 1-phosphate <=> UDP-glucose. UTP + D-Glucose 1-phosphate <=> Diphosphate + UDP-glucose (R00289, EC 2.7.7.9). Catalysed by UTP--glucose-1-phosphate uridylyltransferase: galU (NCTC10839_00287).
2. UDP-glucose <=> Amylose. Reaction R00292. No gene is listed for this step.
3. From the substrate of step 1: D-Glucose 1-phosphate <=> ADP-glucose. ATP + D-Glucose 1-phosphate <=> Diphosphate + ADP-glucose (R00948, EC 2.7.7.27). Catalysed by glucose-1-phosphate adenylyltransferase: glgC (NCTC10839_01539).
4. ADP-glucose <=> Amylose. ADP-glucose + Amylose <=> ADP + Amylose (R02421, EC 2.4.1.21). Catalysed by starch synthase: glgA (NCTC10839_01538).
5. Amylose <=> Starch (R02110, EC 2.4.1.18). Catalysed by 1,4-alpha-glucan branching enzyme: glgB (NCTC10839_01541).

Reaction sequence 27:
1. Octanoyl-[acp] <=> [Lipoyl-carrier protein E2]-N6-octanoyl-L-lysine. Octanoyl-[acp] + Lipoyl-carrier protein E2 <=> [Lipoyl-carrier protein E2]-N6-octanoyl-L-lysine + Acyl-carrier protein (R12427, EC 2.3.1.181). Catalysed by lipoyl(octanoyl) transferase: lipB (NCTC10839_01057).
2. [Lipoyl-carrier protein E2]-N6-octanoyl-L-lysine <=> Enzyme N6-(dihydrolipoyl)lysine. [Lipoyl-carrier protein E2]-N6-octanoyl-L-lysine + [Fe-S] cluster scaffold protein carrying a [4Fe-4S]2+ cluster + 2 S-Adenosyl-L-methionine + 2 Reduced [2Fe-2S] ferredoxin + 8 H+ <=> Enzyme N6-(dihydrolipoyl)lysine + [Fe-S] cluster scaffold protein + 2 Hydrogen sulfide + 4 Fe2+ + 2 L-Methionine + 2 5'-Deoxyadenosine + 2 Oxidized [2Fe-2S] ferredoxin (R12423, EC 2.8.1.8). Catalysed by lipoyl synthase: lipA (NCTC10839_01058).
3. From the substrate of step 1: Octanoyl-[acp] <=> [Glycine cleavage system H]-N6-octanoyl-L-lysine. Octanoyl-[acp] + Glycine cleavage system H <=> [Glycine cleavage system H]-N6-octanoyl-L-lysine + Acyl-carrier protein (R12428, EC 2.3.1.181). Catalysed by lipoyl(octanoyl) transferase: lipB.
4. [Glycine cleavage system H]-N6-octanoyl-L-lysine <=> Dihydrolipoylprotein. [Glycine cleavage system H]-N6-octanoyl-L-lysine + [Fe-S] cluster scaffold protein carrying a [4Fe-4S]2+ cluster + 2 S-Adenosyl-L-methionine + 2 Reduced [2Fe-2S] ferredoxin + 8 H+ <=> Dihydrolipoylprotein + [Fe-S] cluster scaffold protein + 2 Hydrogen sulfide + 4 Fe2+ + 2 L-Methionine + 2 5'-Deoxyadenosine + 2 Oxidized [2Fe-2S] ferredoxin (R12424, EC 2.8.1.8). Catalysed by lipoyl synthase: lipA.

Reaction sequence 28:
1. 5-(2-Hydroxyethyl)-4-methylthiazole <=> 4-Methyl-5-(2-phosphooxyethyl)thiazole. ATP + 5-(2-Hydroxyethyl)-4-methylthiazole <=> ADP + 4-Methyl-5-(2-phosphooxyethyl)thiazole (R04448, EC 2.7.1.50). Catalysed by hydroxyethylthiazole kinase: thiM (NCTC10839_00158).
2. New starting compound: 4-Amino-5-hydroxymethyl-2-methylpyrimidine <=> 4-Amino-2-methyl-5-(phosphooxymethyl)pyrimidine. ATP + 4-Amino-5-hydroxymethyl-2-methylpyrimidine <=> ADP + 4-Amino-2-methyl-5-(phosphooxymethyl)pyrimidine (R03471, EC 2.7.1.49). Catalysed by hydroxymethylpyrimidine/phosphomethylpyrimidine kinase: thiD (NCTC10839_00159).
3. 4-Amino-2-methyl-5-(phosphooxymethyl)pyrimidine <=> 4-Amino-5-hydroxymethyl-2-methylpyrimidine diphosphate. ATP + 4-Amino-2-methyl-5-(phosphooxymethyl)pyrimidine <=> ADP + 4-Amino-5-hydroxymethyl-2-methylpyrimidine diphosphate (R04509, EC 2.7.4.7). Catalysed by hydroxymethylpyrimidine/phosphomethylpyrimidine kinase: thiD.
4. 4-Amino-5-hydroxymethyl-2-methylpyrimidine diphosphate + 4-Methyl-5-(2-phosphooxyethyl)thiazole <=> Thiamin monophosphate. 4-Amino-5-hydroxymethyl-2-methylpyrimidine diphosphate + 4-Methyl-5-(2-phosphooxyethyl)thiazole <=> Diphosphate + Thiamin monophosphate (R03223, EC 2.5.1.3). Catalysed by thiamine-phosphate pyrophosphorylase: thiE (NCTC10839_00160).

Reaction sequence 29:
1. 3-Phospho-D-glycerate <=> 3-Phosphonooxypyruvate. 3-Phospho-D-glycerate + NAD+ <=> 3-Phosphonooxypyruvate + NADH + H+ (R01513, EC 1.1.1.95). Catalysed by D-3-phosphoglycerate dehydrogenase / 2-oxoglutarate reductase: serA (NCTC10839_00350).
2. 3-Phosphonooxypyruvate <=> O-Phospho-L-serine. O-Phospho-L-serine + 2-Oxoglutarate <=> 3-Phosphonooxypyruvate + L-Glutamate (R04173, EC 2.6.1.52). Catalysed by phosphoserine aminotransferase: serC (NCTC10839_01120).
3. O-Phospho-L-serine <=> L-Serine. O-Phospho-L-serine + H2O <=> L-Serine + Orthophosphate (R00582, EC 3.1.3.3). Catalysed by phosphoserine phosphatase: serB (NCTC10839_00739).

Reaction sequence 30:
1. L-Glutamate <=> L-Glutamyl 5-phosphate. ATP + L-Glutamate <=> ADP + L-Glutamyl 5-phosphate (R00239, EC 2.7.2.11). Catalysed by glutamate 5-kinase: proB (NCTC10839_00130).
2. L-Glutamyl 5-phosphate <=> L-Glutamate 5-semialdehyde. L-Glutamate 5-semialdehyde + Orthophosphate + NADP+ <=> L-Glutamyl 5-phosphate + NADPH + H+ (R03313, EC 1.2.1.41). Catalysed by glutamate-5-semialdehyde dehydrogenase: proA (NCTC10839_01695).
3. L-Glutamate 5-semialdehyde <=> (S)-1-Pyrroline-5-carboxylate. L-Glutamate 5-semialdehyde <=> (S)-1-Pyrroline-5-carboxylate + H2O (R03314). Non-enzymatic.
4. (S)-1-Pyrroline-5-carboxylate <=> L-Proline. L-Proline + NADP+ <=> (S)-1-Pyrroline-5-carboxylate + NADPH + H+ (R01251, EC 1.5.1.2). Catalysed by pyrroline-5-carboxylate reductase: proC (NCTC10839_00181).

Reaction sequence 31:
1. Phosphatidate <=> CDP-diacylglycerol. CTP + Phosphatidate <=> Diphosphate + CDP-diacylglycerol (R01799, EC 2.7.7.41). Catalysed by phosphatidate cytidylyltransferase: cdsA_1 (NCTC10839_00870), cdsA_2 (NCTC10839_01068).
2. CDP-diacylglycerol <=> Phosphatidylserine. CDP-diacylglycerol + L-Serine <=> CMP + Phosphatidylserine (R01800, EC 2.7.8.8). Catalysed by CDP-diacylglycerol---serine O-phosphatidyltransferase: pssA (NCTC10839_00187).
3. Phosphatidylserine <=> Phosphatidylethanolamine. Phosphatidylserine <=> Phosphatidylethanolamine + CO2 (R02055, EC 4.1.1.65). Catalysed by phosphatidylserine decarboxylase: psd (NCTC10839_01842).

Reaction sequence 32:
1. Carbamoyl phosphate + L-Ornithine <=> L-Citrulline. Carbamoyl phosphate + L-Ornithine <=> Orthophosphate + L-Citrulline (R01398, EC 2.1.3.3). Catalysed by ornithine carbamoyltransferase: arcB_1 (NCTC10839_00453).
2. L-Citrulline + L-Aspartate <=> N-(L-Arginino)succinate. ATP + L-Citrulline + L-Aspartate <=> AMP + Diphosphate + N-(L-Arginino)succinate (R01954, EC 6.3.4.5). Catalysed by argininosuccinate synthase: argG (NCTC10839_01174).

The pathway described above: Metabolic pathways - Haemophilus haemolyticus
KEGG pathway hhz01100
